D-Arginine and D-ornithine metabolism in an organism or community that the file does not name
Subsystem of bin80.mdl (vicru93/Community-scale-metabolic-modelling-in-AD), a genome-scale metabolic model of an organism or community that the file does not name. It holds 3 reactions.
The model file names no subsystems; reactions are grouped by the subsystem or pathway that their identifiers have in BiGG, VMH, KEGG or MetaCyc, so a group may be only a fragment of its pathway.

- 2-Amino-4-oxopentanoate + NADH + NH3 + H+ => H2O + NAD + 2,4-Diaminopentanoate in the cytosol. D-threo-2,4-diaminopentanoate:NAD+ oxidoreductase (deaminating) (EC 1.4.1.12), no gene assigned.
- 2,4-Diaminopentanoate => D-Ornithine in the cytosol. D-Ornithine 4,5-aminomutase (EC 5.4.3.5), no gene assigned.
- D-Ornithine => Ornithine in the cytosol. ornithine racemase (EC 5.1.1.12, 5.1.1.10, 5.1.1.9), no gene assigned.